One subsystem of FNEB6-bin-6_model_KBase_model (celawson87/reverseEcology), a genome-scale metabolic model of an organism or community that the file does not name: 3 reactions and 6 genes.
The model file names no subsystems; reactions are grouped by the subsystem or pathway that their identifiers have in BiGG, VMH, KEGG or MetaCyc, so a group may be only a fragment of its pathway.

1. 4-hydroxy-5-phenyltetrahydro-1,3-oxazin-2-one:NAD+ oxidoreductase, EC 1.1.1.1
   NAD + 4-Hydroxy-5-phenyltetrahydro-1,3-oxazin-2-one ⇌ NADH + H+ + 5-Phenyl-1,3-oxazinane-2,4-dione  (cytosol_0)
   Genes: FNEB6-bin-6.genome.CDS.8779 or FNEB6-bin-6.genome.CDS.8536 or FNEB6-bin-6.genome.CDS.6754 or FNEB6-bin-6.genome.CDS.7951 or FNEB6-bin-6.genome.CDS.5260 or FNEB6-bin-6.genome.CDS.7645

2. alcophosphamide:NAD+ oxidoreductase, EC 1.1.1.1
   NADH + H+ + Aldophosphamide ⇌ NAD + Alcophosphamide  (cytosol_0)
   Genes: FNEB6-bin-6.genome.CDS.8779 or FNEB6-bin-6.genome.CDS.7645 or FNEB6-bin-6.genome.CDS.6754 or FNEB6-bin-6.genome.CDS.8536 or FNEB6-bin-6.genome.CDS.7951 or FNEB6-bin-6.genome.CDS.5260

3. 2-phenyl-1,3-propanediol monocarbamate:NAD+ oxidoreductase, EC 1.1.1.1
   NAD + 2-Phenyl-1,3-propanediol monocarbamate ⇌ NADH + H+ + 3-Carbamoyl-2-phenylpropionaldehyde  (cytosol_0)
   Genes: FNEB6-bin-6.genome.CDS.7645 or FNEB6-bin-6.genome.CDS.6754 or FNEB6-bin-6.genome.CDS.5260 or FNEB6-bin-6.genome.CDS.8536 or FNEB6-bin-6.genome.CDS.7951 or FNEB6-bin-6.genome.CDS.8779

Genes: FNEB6-bin-6.genome.CDS.8779, FNEB6-bin-6.genome.CDS.8536, FNEB6-bin-6.genome.CDS.6754, FNEB6-bin-6.genome.CDS.7951, FNEB6-bin-6.genome.CDS.5260, FNEB6-bin-6.genome.CDS.7645

Subsystem: Drug metabolism - cytochrome P450